Generated by homology with MetaCyc database (JunGeng/Microbiota-D3): Bifidobacterium shunt
Organism: Bacteroides caccae
11 reactions and 12 genes.

- ATP + D-Glucose -> ADP + D-glucose-6-phosphate + H+ in the system. glucokinase;alpha-D-glucopyranose 6-kinase;ATP:D-glucose 6-phosphotransferase;hexokinase (EC 2.7.1.1, 2.7.1.2), encoded by WP_005679581.1.
- D-glucose-6-phosphate <-> beta-D-fructofuranose 6-phosphate in the system. phosphohexose isomerase;phosphoglucose isomerase;glucose-6-phosphate isomerase;Glucose-6-phosphate isomerase;glucose 6-phosphate isomerase (EC 5.3.1.9), encoded by WP_005678812.1.
- D-glyceraldehyde 3-phosphate + NAD+ + phosphate <-> 3-phospho-D-glyceroyl-phosphate + NADH + H+ in the system. glyceraldehyde-3-phosphate dehydrogenase;NAD-dependent glyceraldehyde-3-phosphate dehydrogenase;NAD+-dependent glyceraldehyde-3-phosphate dehydrogenase;glyceraldehyde 3-phosphate dehydrogenase (EC 1.2.1.12), encoded by WP_005677376.1.
- ATP + 3-phospho-D-glycerate <-> ADP + 3-phospho-D-glyceroyl-phosphate in the system. phosphoglycerate kinase;3-phosphoglycerate kinase (EC 2.7.2.3), encoded by WP_005678423.1.
- acetate + ATP <-> acetyl phosphate + ADP in the system. acetate kinase (EC 2.7.2.1), encoded by WP_005678976.1.
- 2-phospho-D-glycerate <-> 3-phospho-D-glycerate in the system. 2,3-bisphosphoglycerate-independent phosphoglycerate mutase;2,3-bisphosphoglycerate-dependent phosphoglycerate mutase;cofactor-independent phosphoglycerate mutase (EC 5.4.2.12), encoded by WP_005677100.1 or WP_005679249.1.
- 2-phospho-D-glycerate <-> phosphoenolpyruvate + H2O in the system. enolase;phosphoglycerate enolase;phosphopyruvate hydratase (EC 4.2.1.11), encoded by WP_005677550.1.
- ADP + phosphoenolpyruvate + H+ -> ATP + pyruvate in the system. pyruvate kinase (EC 2.7.1.40), encoded by WP_005675228.1.
- Sedoheptulose7-phosphate + D-glyceraldehyde 3-phosphate <-> ribose-5-phosphate + D-xylulose 5-phosphate in the system. transketolase;sedoheptulose-7-phosphate:D-glyceraldehyde-3-phosphate glycoaldehyde transferase (EC 2.2.1.1), encoded by WP_005677861.1.
- ribose-5-phosphate <-> D-ribulose 5-phosphate in the system. ribose-5-phosphate isomerase;ribose-5-phosphate isomerase A;ribose 5-phosphate isomerase (EC 5.3.1.6), encoded by WP_005677860.1.
- D-ribulose 5-phosphate <-> D-xylulose 5-phosphate in the system. ribulose-phosphate 3-epimerase;ribulose phosphate 3-epimerase;pentose-5-phosphate 3-epimerase (EC 5.1.3.1), encoded by WP_005677081.1.

Genes: WP_005679581.1, WP_005677376.1, WP_005678976.1, WP_005677100.1, WP_005679249.1, WP_005677550.1, WP_005677861.1, WP_005677081.1, WP_005677860.1, WP_005678423.1, WP_005678812.1, WP_005675228.1